incomplete reductive TCA cycle in Phytophthora infestans
Subsystem of phaeogem Phytophthora infestans, a genome-scale metabolic model of Phytophthora infestans. It holds 6 reactions and 22 genes.

- (S)-malate ⇌ fumarate + H2O in the cytosol. (S)-Malate hydro-lyase, encoded by (PITG_00117T0) or (PITG_06604T0).
- a menaquinol + fumarate ⇌ a menaquinone + succinate in the cytosol. FRD, encoded by (PITG_10951T0 and PITG_17237T0) or (PITG_18354T0) or (PITG_12905T0) or (PITG_11138T0) or (PITG_16480T0) or (PITG_08330T0) or (PITG_19550T0) or (PITG_19547T0).
- succinate + coenzyme A + ATP ⇌ phosphate + succinyl-CoA + ADP in the cytosol. Succinate:CoA ligase (ADP-forming), encoded by (PITG_02026T0) or (PITG_08881T0).
- (S)-malate + NAD+ ⇌ oxaloacetate + NADH + H+ in the cytosol. (S)-malate:NAD+ oxidoreductase, encoded by (PITG_21153T0 and PITG_13614T0) or (PITG_15476T0) or (PITG_03916T0) or (PITG_11088T0) or (PITG_13614T0).
- pyruvate + coenzyme A + 2 an oxidized ferredoxin [iron-sulfur] cluster ⇌ acetyl-CoA + CO2 + 2 a reduced ferredoxin [iron-sulfur] cluster + H+ in the cytosol. pyruvate oxidoreductase, encoded by PITG_20073T0 and PITG_19263T0.
- pyruvate + hydrogencarbonate + ATP → H+ + oxaloacetate + ADP + phosphate in the cytosol. Pyruvate:carbon-dioxide ligase (ADP-forming), encoded by (PITG_06448T0) or (PITG_06449T0).